target_model_Cluster15_nrps (kaist-sbml/gem): Limonene and pinene degradation
Organism: an organism or community that the file does not name
5 reactions and 3 genes.

1. limonene-1,2-epoxide hydrolase (R05784)
   limonene 1,2-epoxide + H2O <-> limonene-1,2-diol  (cytoplasm)
   Genes: XNR_RS14195

2. limonene-1,2-epoxide hydrolase (R09387)
   a (4S)-1,2-epoxymenth-8-ene + H2O <-> (1R,2R,4S)-limonene-1,2-diol  (cytoplasm)
   Genes: XNR_RS14195

3. Aldehyde:NAD+ oxidoreductase (R06366)
   perillyl aldehyde + NAD+ + H2O <-> 2 H+ + NADH + perillate  (cytoplasm)
   Genes: XNR_RS19840

4. 3-hydroxy-2,6-dimethyl-5-methylene-heptanoyl-CoA hydro-lyase (R06411)
   H2O + cis-2-Methyl-5-isopropylhexa-2,5-dienoyl-CoA <-> 3-Hydroxy-2,6-dimethyl-5-methylene-heptanoyl-CoA  (cytoplasm)
   Genes: XNR_RS00725

5. trans-2-Methyl-5-isopropylhexa-2,5-dienoyl-CoA hydro-lyase (R06412)
   trans-2-Methyl-5-isopropylhexa-2,5-dienoyl-CoA + H2O <-> 3-Hydroxy-2,6-dimethyl-5-methylene-heptanoyl-CoA  (cytoplasm)
   Genes: XNR_RS00725

Genes: XNR_RS14195, XNR_RS19840, XNR_RS00725